Kiwi (AsaLap/PlantGEMs): Glycosphingolipid biosynthesis - neo-lactoseries
Organism: an organism or community that the file does not name
7 reactions and 37 genes.

1. galactoside 2-alpha-L-fucosyltransferase / xyloglucan alpha-(1,2)-fucosyltransferase (FUT1) (FT1), EC 2.4.1.69
   Paragloboside + GDP-L-fucose <=> IV2Fuc-nLc4Cer + GDP  (cytosol)
   Genes: PSS13464 or PSS13465

2. galactoside 2-alpha-L-fucosyltransferase / xyloglucan alpha-(1,2)-fucosyltransferase (FUT1) (FT1), EC 2.4.1.-
   nLc5Cer + GDP-L-fucose <=> Type II B antigen + GDP  (cytosol)
   Genes: PSS11971 or PSS26439 or PSS26632 or PSS05830 or PSS05913 or PSR90233 or PSR90250 or PSS13464 or PSS05865 or PSS19044 or PSS26754 or PSS26754 or PSS31833 or PSR96413 or PSR96447 or PSS13464 or PSS13465 or PSS26632 or PSS11971 or PSS26439 or PSS05830 or PSS05913 or PSS33311 or PSR93212 or PSS26410 or PSS11865 or PSR87780 or PSS30548 or PSR94937 or PSS14103 or PSR86333 or PSS24197 or PSS13990 or PSS32836 or PSS04644 or PSR94937 or PSS14103 or PSR86333 or PSR87780 or PSS30548 or PSS24197 or PSS13990 or PSS32836 or PSS04644 or PSS32678 or PSS34638 or PSS23805 or PSS09833 or PSR98278 or PSS08222 or PSS02747 or PSS29251 or PSS35046

3. galactoside 2-alpha-L-fucosyltransferase / xyloglucan alpha-(1,2)-fucosyltransferase (FUT1) (FT1), EC 2.4.1.69
   G00057 + GDP-L-fucose <=> Type IIIH glycolipid + GDP  (cytosol)
   Genes: PSS13464 or PSS13465

4. galactoside 2-alpha-L-fucosyltransferase / xyloglucan alpha-(1,2)-fucosyltransferase (FUT1) (FT1), EC 2.4.1.69
   nLc6Cer + GDP-L-fucose <=> VI2Fuc-nLc6 + GDP  (cytosol)
   Genes: PSS13464 or PSS13465

5. galactoside 2-alpha-L-fucosyltransferase / xyloglucan alpha-(1,2)-fucosyltransferase (FUT1) (FT1), EC 2.4.1.69
   G00073 + GDP-L-fucose <=> G00074 + GDP  (cytosol)
   Genes: PSS13464 or PSS13465

6. galactoside 2-alpha-L-fucosyltransferase / xyloglucan alpha-(1,2)-fucosyltransferase (FUT1) (FT1), EC 2.4.1.69
   iso-nLc8Cer + GDP-L-fucose <=> Monofucosyllactoisooctaosylceramide + GDP  (cytosol)
   Genes: PSS13464 or PSS13465

7. galactoside 2-alpha-L-fucosyltransferase / xyloglucan alpha-(1,2)-fucosyltransferase (FUT1) (FT1), EC 2.4.1.69
   GDP-L-fucose + Monofucosyllactoisooctaosylceramide <=> G00079 + GDP  (cytosol)
   Genes: PSS13464 or PSS13465

Genes: PSS13464, PSS13465, PSS11971, PSS26439, PSS26632, PSS05830, PSS05913, PSR90233, PSR90250, PSS05865, PSS19044, PSS26754, PSS31833, PSR96413, PSR96447, PSS33311, PSR93212, PSS26410, PSS11865, PSR87780, PSS30548, PSR94937, PSS14103, PSR86333, PSS24197, PSS13990, PSS32836, PSS04644, PSS32678, PSS34638, PSS23805, PSS09833, PSR98278, PSS08222, PSS02747, PSS29251, PSS35046